Path2Models BMID000000140541: Carbon fixation pathways in prokaryotes
Organism: Baumannia cicadellinicola subsp. Homalodisca coagulata
16 reactions and 24 genes.
The model assigns no subsystems; reactions are grouped by the KEGG pathway of their KEGG reaction, so a group may be only a fragment of its pathway. Arrows are two-way because the pipeline did not curate directions.

reaction | equation | compartment | EC | gene rule | PMID
Succinate:CoA ligase (ADP-forming) | ADP + phosphate + succinyl-CoA(5-) <-> CoA + succinate(2-) + ATP | intracellular | 6.2.1.4, 6.2.1.5 | BCI_0097 or BCI_0098 | -
succinyl-CoA:malate CoA-transferase | succinyl-CoA(5-) + (S)-malate <-> (S)-malyl-CoA + succinate(2-) | intracellular | 2.8.3.- | BCI_0097 or BCI_0098 | -
(S)-malate hydro-lyase (fumarate-forming) | H2O + fumarate(2-) <-> (S)-malate | intracellular | 4.2.1.2 | BCI_0420 or MetaCyc_GI6Q_420_MONOMER | -
(S)-malate:NAD+ oxidoreductase | H(+) + NADH(2-) + oxaloacetate <-> NAD(+) + (S)-malate | intracellular | 1.1.1.299, 1.1.1.37, 1.1.1.38 | - | -
5-methyltetrahydrofolate:NAD+ oxidoreductase | H(+) + NADH(2-) + (6R)-5,10-methylenetetrahydrofolate <-> 5-methyltetrahydrofolate(2-) + NAD(+) | intracellular | 1.5.1.20 | BCI_0162 or MetaCyc_GI6Q_162_MONOMER | -
acetyl-CoA:phosphate acetyltransferase | CoA + acetyl phosphate(2-) <-> acetyl-CoA(4-) + phosphate | intracellular | 2.3.1.8 | BCI_0383 or MetaCyc_GI6Q_383_MONOMER | -
Acetyl-CoA:carbon-dioxide ligase (ADP-forming) | H(+) + malonyl-CoA(5-) + ADP + phosphate <-> acetyl-CoA(4-) + ATP + bicarbonate | intracellular | 6.4.1.2 | BCI_0051 or BCI_0052 or BCI_0365 or BCI_0539 | -
pyruvate:ferredoxin 2-oxidoreductase (CoA-acetylating) | H(+) + CO(2) + reduced ferredoxin + acetyl-CoA(4-) <-> CoA + oxidized ferredoxin + pyruvate | intracellular | 1.2.7.-, 1.2.7.1 | BCI_0510 or BCI_0511 or BCI_0512 or BCI_0419 | -
2-oxoglutarate:ferredoxin oxidoreductase (decarboxylating) | 2 H(+) + CO(2) + 2 reduced ferredoxin + succinyl-CoA(5-) <-> CoA + 2 oxidized ferredoxin + 2-oxoglutarate | intracellular | 1.2.7.3 | BCI_0510 | -
ATP:pyruvate,water phosphotransferase | H2O + pyruvate + ATP <-> 2 H(+) + AMP + phosphoenolpyruvate + phosphate | intracellular | 2.7.9.2 | BCI_0310 | -
phosphate:oxaloacetate carboxy-lyase (adding phosphate;phosphoenolpyruvate-forming) | H(+) + oxaloacetate + phosphate <-> CO(2) + H2O + phosphoenolpyruvate | intracellular | 4.1.1.31 | BCI_0013 | -
ATP:acetate phosphotransferase | acetyl phosphate(2-) + ADP <-> acetate + ATP | intracellular | 2.7.2.1, 2.7.2.15 | BCI_0382 or MetaCyc_GI6Q_382_MONOMER | -
5,10-methylenetetrahydrofolate:NADP+ oxidoreductase | (6R)-5,10-methylenetetrahydrofolate + NADP(+) <-> (6R)-5,10-methenyltetrahydrofolate + NADPH | intracellular | 1.5.1.5 | BCI_0122 or MetaCyc_GI6Q_122_MONOMER | -
5,10-Methenyltetrahydrofolate 5-hydrolase (decyclizing) | H2O + (6R)-5,10-methenyltetrahydrofolate <-> H(+) + 10-formyltetrahydrofolate(2-) | intracellular | 3.5.4.9, 6.3.4.3 | BCI_0122 or MetaCyc_GI6Q_122_MONOMER | -
Formate:tetrahydrofolate ligase (ADP-forming) | ATP + formate + (6S)-5,6,7,8-tetrahydrofolate <-> 10-formyltetrahydrofolate(2-) + ADP + phosphate | intracellular | 3.5.4.9, 6.3.4.3 | BCI_0035 or BCI_0073 or MetaCyc_GI6Q_122_MONOMER | -
citrate hydro-lyase (cis-aconitate-forming) | H2O + cis-aconitate(3-) <-> citrate | intracellular | 4.2.1.3, 4.2.1.4 | - | -

Genes: BCI_0097, BCI_0098, BCI_0420, MetaCyc_GI6Q_420_MONOMER, BCI_0383, MetaCyc_GI6Q_383_MONOMER, BCI_0382, MetaCyc_GI6Q_382_MONOMER, BCI_0051, BCI_0052, BCI_0365, BCI_0539, BCI_0162, MetaCyc_GI6Q_162_MONOMER, BCI_0122, MetaCyc_GI6Q_122_MONOMER, BCI_0035, BCI_0073, BCI_0510, BCI_0511, BCI_0512, BCI_0419, BCI_0013, BCI_0310